Cell wall biosynthesis in Enterococcus faecium TC 6
Subsystem of AGORA2 Enterococcus faecium TC 6, a genome-scale metabolic model of Enterococcus faecium TC 6, version 2.01. It holds 61 reactions and 44 genes.

- dTDP-4-amino-4,6-dideoxy-D-galactose ⇌ dTDP-3-oxo-4,6-dideoxy-D-glucose + Ammonium in the cytosol. dTDP-4-amino-4,6-dideoxy-D-glucose ammonia-lyase(dTDP-3-oxo-4,6-dideoxy-D-glucose-forming), encoded by EFZG_RS16895 or WP_002317895.1.
- CMP + 2 H+ + Plasmenylethanolamine ⇌ 1-Alkenyl-2-acylglycerol + CDP-ethanolamine(1-) in the cytosol. R07384, encoded by EFZG_RS07045 or WP_002297990.1. MetaNetX MNXR17268.
- N-Acetyl-beta-D-mannosaminyl-1,4-N-acetyl-D- glucosaminyldiphosphoundecaprenol + 45 CDPglycerol ⇌ 45 CMP + 45 H+ + Prenol-45n teichoic acid in the cytosol. CDP-glycerol polyglycerophosphate glycerophosphotransferase, no gene assigned. MetaNetX MNXR28650.
- 45 D-alanine + 45 ATP + Prenol-45n teichoic acid → 45 AMP + 45 H2O + 45 Diphosphate + Prenol-45n teichoic acid-alanine substituted in the cytosol. D-alanine-polyphosphoribitol ligase, encoded by (EFZG_RS11290 or EFZG_RS11285) and (dltC [WP_002288092.1] or EFZG_RS11300) and EFZG_RS11305 and EFZG_RS11295. MetaNetX MNXR28649.
- Peptidoglycan polymer (n-1 subunits) + Prenol-45n teichoic acid-alanine substituted ⇌ glycerol teichoic acid (n=45), linked, D-ala substituted + Undecaprenyl phosphate in the cytosol. Teichoic acid D-alanine substituted export, encoded by EFZG_RS07255 and (EFZG_RS07260 or EFZG_RS19315). MetaNetX MNXR28654.
- UDP-N-acetyl-alpha-D-glucosamine(2-) + Undecaprenyl phosphate → UMP + Undecaprenyl diphospho N-acetyl-glucosamine in the cytosol. UDP-N-acetylglucosamine:undecaprenylphosphate N-acetylglucosamine -1-phosphate transferase (EC 2.7.8.33), encoded by EFZG_RS07205. MetaNetX MNXR81467.
- H2O + 30 UDP-N-acetyl-D-galactosamine(2-) + 30 UDPglucose ⇌ minor teichoic acid (acetylgalactosamine glucose phosphate, n=30) + 30 UDP + 30 UMP in the cytosol. Minor teichoic acid synthesis (n=30), no gene assigned. MetaNetX MNXR84311.
- UDP-N-acetylmuramoyl-L-alanyl-gamma-D-glutamyl-L-lysyl-D-alanyl-D-alanine + Undecaprenyl phosphate → Undecaprenyl-diphospho-N-acetylmuramoyl-L-alanyl-gamma-D-glutamyl-L-lysyl-D-alanyl-D-alanine + UMP in the cytosol. phospho-N-acetylmuramoyl-pentapeptide-transferase (gamma-glutamate) (EC 2.7.8.13), encoded by EFZG_RS07045 or WP_002297990.1. MetaNetX MNXR55822.
- Undecaprenyl-diphospho-N-acetylmuramoyl-L-alanyl-gamma-D-glutamyl-L-lysyl-D-alanyl-D-alanine + UDP-N-acetyl-alpha-D-glucosamine(2-) → H+ + Undecaprenyl-diphospho-N-acetylmuramoyl-(N-acetylglucosamine)-L-alanyl-gamma-D-glutamyl-L-lysyl-D-alanyl-D-alanine + UDP in the cytosol. UDP-N-acetylglucosamine-N-acetylmuramyl-(pentapeptide)pyrophosphoryl-undecaprenol N-acetylglucosamine transferase (EC 2.4.1.227), encoded by EFZG_RS07055 or WP_002297988.1. MetaNetX MNXR55984.
- ATP + Ammonium + Undecaprenyl-diphospho-N-acetylmuramoyl-(N-acetylglucosamine)-L-alanyl-gamma-D-glutamyl-L-lysyl-D-alanyl-D-alanine → ADP + H+ + phosphate + Undecaprenyl-diphospho-N-acetylmuramoyl-(N-acetylglucosamine)-L-alanyl-D-isoglutaminyl-L-lysyl-D-alanyl-D-alanine in the cytosol. glutamine synthetase (uaaGgla) (EC 6.3.1.2), encoded by EFZG_RS11105. MetaNetX MNXR83020.
- Undecaprenyl phosphate + UDP-N-acetylmuramoyl-L-alanyl-D-glutamyl-meso-2,6-diaminopimeloyl-D-alanyl-D-alanine → Undecaprenyl-diphospho-N-acetylmuramoyl-L-alanyl-D-glutamyl-meso-2,6-diaminopimeloyl-D-alanyl-D-alanine + UMP in the cytosol. phospho-N-acetylmuramoyl-pentapeptide-transferase (meso-2,6-diaminopimelate) (EC 2.7.8.13), encoded by WP_002297990.1 or EFZG_RS07045. MetaNetX MNXR4101.
- UDP-N-acetyl-alpha-D-glucosamine(2-) + Undecaprenyl-diphospho-N-acetylmuramoyl-L-alanyl-D-glutamyl-meso-2,6-diaminopimeloyl-D-alanyl-D-alanine → H+ + Undecaprenyl-diphospho-N-acetylmuramoyl-(N-acetylglucosamine)-L-ala-D-glu-meso-2,6-diaminopimeloyl-D-ala-D-ala + UDP in the cytosol. UDP-N-acetylglucosamine-N-acetylmuramyl-(pentapeptide)pyrophosphoryl-undecaprenol N-acetylglucosamine transferase (EC 2.4.1.227), encoded by EFZG_RS07055 or WP_002297988.1. MetaNetX MNXR55985.
- ATP + Ammonium + Undecaprenyl-diphospho-N-acetylmuramoyl-(N-acetylglucosamine)-L-ala-D-glu-meso-2,6-diaminopimeloyl-D-ala-D-ala → ADP + H+ + phosphate + Undecaprenyl-diphospho-N-acetylmuramoyl-(N-acetylglucosamine)-L-alanyl-D-glutaminyl-meso-2,6-diaminopimeloyl-D-alanyl-D-alanine in the cytosol. glutamine synthetase (uaagmda) (EC 6.3.1.2), encoded by EFZG_RS11105. MetaNetX MNXR83021.
- Peptidoglycan polymer (n-1 subunits) + H+ + Undecaprenyl-diphospho-N-acetylmuramoyl-(N-acetylglucosamine)-L-ala-D-glu-meso-2,6-diaminopimeloyl-D-ala-D-ala → Peptidoglycan polymer (n subunits) + CO2 + Undecaprenyl diphosphate in the cytosol. Peptidoglycan subunit synthesis, encoded by EFZG_RS13435 or EFZG_RS16510 or EFZG_RS10555. MetaNetX MNXR67415.
- H2O + Undecaprenyl diphosphate → H+ + phosphate + Undecaprenyl phosphate in the cytosol. undecaprenyl-diphosphatase (EC 3.6.1.27), encoded by EFZG_RS13100 or WP_002298973.1. MetaNetX MNXR55989.
- Peptidoglycan polymer (n-1 subunits) + Prenol-45n teichoic acid-glucose substituted ⇌ glycerol teichoic acid (n=45), linked, glucose substituted + Undecaprenyl phosphate in the cytosol. Teichoic acid glucose substituted export, encoded by (EFZG_RS07260 or EFZG_RS19315) and EFZG_RS07255. MetaNetX MNXR28653.
- Peptidoglycan polymer (n-1 subunits) + Prenol-45n teichoic acid ⇌ glycerol teichoic acid (n=45), linked, unsubstituted + Undecaprenyl phosphate in the cytosol. Teichoic acid unsubstituted export, encoded by EFZG_RS07255 and (EFZG_RS19315 or EFZG_RS07260). MetaNetX MNXR28652.
- Prenol-45n teichoic acid + 45 UDPglucose ⇌ 45 H+ + Prenol-45n teichoic acid-glucose substituted + 45 UDP in the cytosol. Polyglycerol-phosphate alpha-glucosyltransferase, no gene assigned. MetaNetX MNXR80491.
- Ethanolamine → Acetaldehyde + Ammonium in the cytosol. Ethanolamine ammonia-lyase (EC 4.3.1.7), encoded by EFZG_RS12865 or WP_002317684.1. Rhea 15316; KEGG R00749; MetaNetX MNXR97968.
- Acetyl-CoA + D-Glucosamine 1-phosphate → N-Acetyl-D-glucosamine 1-phosphate + CoA + H+ in the cytosol. glucosamine-1-phosphate N-acetyltransferase (EC 2.3.1.157), encoded by 565666.3.163_5_4.peg. MetaNetX MNXR2417.
- ATP + Ammonium + Undecaprenyl-diphospho-N-acetylmuramoyl-(N-acetylglucosamine)-L-alanyl-D-glutamyl-L-lysyl-D-alanyl-D-alanine → ADP + H+ + phosphate + Undecaprenyl-diphospho-N-acetylmuramoyl-(N-acetylglucosamine)-L-alanyl-D-glutaminyl-L-lysyl-D-alanyl-D-alanine in the cytosol. glutamine synthetase (uaaAgld) (EC 6.3.1.2), encoded by EFZG_RS11105. MetaNetX MNXR83019.
- Glycerol 3-phosphate + fa6coa,Iso-C16:0 CoA Isohexadecanoyl-CoA ⇌ 1-hexadecanoyl-sn-glycerol 3-phosphate + CoA in the cytosol. Hexadecanoyl(palmitoyl)-glycerol-3-phosphate O-acyltransferase, encoded by plsY [WP_002296995.1] or (EFZG_RS09660 and EFZG_RS12590). MetaNetX MNXR80496.
- 1,2-Diisoheptadecanoyl-sn-glycerol + UDPglucose ⇌ H+ + Monoglucosyl-1,2 diisoheptadecanoylglycerol + UDP in the cytosol. isoheptadecanoyl-UDP-glucosyltransferase (monoglucosyl), no gene assigned. MetaNetX MNXR80528.
- Monoglucosyl-1,2 diisoheptadecanoylglycerol + UDPglucose ⇌ Diglucosyl-1,2 diisoheptadecanoylglycerol + H+ + UDP in the cytosol. isoheptadecanoyl-UDP-glucosyltransferase (diglucosyl), no gene assigned. MetaNetX MNXR80519.
- 24 CDPglycerol + Diglucosyl-1,2 diisoheptadecanoylglycerol ⇌ 24 CMP + 24 H+ + Isoheptadecanoyllipoteichoic acid (n=24), linked, unsubstituted in the cytosol. isoheptadecanoyl-lipoteichoic acid synthesis (n=24), linked, unsubstituted (EC 2.7.8.12), no gene assigned. MetaNetX MNXR28749.
- Isoheptadecanoyllipoteichoic acid (n=24), linked, unsubstituted + 24 UDPglucose ⇌ 24 H+ + Isoheptadecanoyllipoteichoic acid (n=24), linked, glucose substituted + 24 UDP in the cytosol. Isoheptadecanoyl-lipoteichoic acid synthesis n=24 linked glucose substituted, no gene assigned. MetaNetX MNXR80537.
- 24 D-alanine + 24 ATP + Isoheptadecanoyllipoteichoic acid (n=24), linked, unsubstituted → 24 AMP + 24 H2O + Isoheptadecanoyllipoteichoic acid (n=24), linked, D-alanine substituted + 24 Diphosphate in the cytosol. Isoheptadecanoyl-lipoteichoic acid synthesis n=24 unlinked D-alanine substituted, encoded by EFZG_RS11305. MetaNetX MNXR28776.
- Isoheptadecanoyllipoteichoic acid (n=24), linked, unsubstituted + 24 UDP-N-acetyl-alpha-D-glucosamine(2-) ⇌ 24 H+ + Isoheptadecanoyllipoteichoic acid (n=24), linked, N-acetyl-D-glucosamine + 24 UDP in the cytosol. isoheptadecanoyl-lipoteichoic acid synthesis (n=24), linked, N-acetylglucosamine substituted (EC 2.7.8.-), encoded by EFZG_RS07205. MetaNetX MNXR67457.
- D-Glucosamine 1-phosphate ⇌ D-Glucosamine 6-phosphate in the cytosol. phosphoglucosamine mutase (EC 5.4.2.10), encoded by 565666.3.1589_3.peg or 565666.3.947_3.peg. MetaNetX MNXR4183.
- Glycerol 3-phosphate + Stearoyl-CoA (n-C18:0CoA) → 1-octadecanoyl-sn-glycerol 3-phosphate + CoA in the cytosol. Stearoyl-glycerol-3-phosphate O-acyltransferase, encoded by plsY [WP_002296995.1] or (EFZG_RS12590 and EFZG_RS09660). MetaNetX MNXR92341.
- 1,2-Diacyl-sn-glycerol (dioctadecanoyl, n-C18:0) + UDPglucose → H+ + Monoglucosyl-1,2 distearoylglycerol + UDP in the cytosol. Stearoyl-UDP-glucosyltransferase monoglucosyl, no gene assigned. MetaNetX MNXR94335.
- Monoglucosyl-1,2 distearoylglycerol + UDPglucose → Diglucosyl-1,2 distearoylglycerol + H+ + UDP in the cytosol. Stearoyl-UDP-glucosyltransferase diglucosyl, no gene assigned. MetaNetX MNXR80518.
- 24 CDPglycerol + Diglucosyl-1,2 distearoylglycerol ⇌ 24 CMP + 24 H+ + Stearoyllipoteichoic acid (n=24), linked, unsubstituted in the cytosol. stearoyl-lipoteichoic acid synthesis (n=24), linked, unsubstituted (EC 2.7.8.12), no gene assigned. MetaNetX MNXR28748.
- Stearoyllipoteichoic acid (n=24), linked, unsubstituted + 24 UDPglucose ⇌ 24 H+ + Stearoyllipoteichoic acid (n=24), linked, glucose substituted + 24 UDP in the cytosol. Stearoyl-lipoteichoic acsd synthesis n=24 linked glucose substituted, no gene assigned. MetaNetX MNXR80536.
- 24 D-alanine + 24 ATP + Stearoyllipoteichoic acid (n=24), linked, unsubstituted → 24 AMP + 24 H2O + 24 Diphosphate + Stearoyllipoteichoic acid (n=24), linked, D-alanine substituted in the cytosol. Stearoyl-lipoteichoic acid synthesis n=24 unlinked D-alanine substituted, encoded by EFZG_RS11305. MetaNetX MNXR28775.
- Stearoyllipoteichoic acid (n=24), linked, unsubstituted + 24 UDP-N-acetyl-alpha-D-glucosamine(2-) ⇌ 24 H+ + Stearoyllipoteichoic acid (n=24), linked, N-acetyl-D-glucosamine + 24 UDP in the cytosol. stearoyl-lipoteichoic acid synthesis (n=24), linked, N-acetylglucosamine substituted (EC 2.7.8.-), encoded by EFZG_RS07205. MetaNetX MNXR67456.
- Glycerol 3-phosphate + Tetradecanoyl-CoA (n-C14:0CoA) ⇌ 1-tetradecanoyl-sn-glycerol 3-phosphate + CoA in the cytosol. Tetradecanoyl-CoA(myristoyl)-glycerol-3-phosphate O-acyltransferase, encoded by plsY [WP_002296995.1] or (EFZG_RS09660 and EFZG_RS12590). MetaNetX MNXR28660.
- dTDP-4-dehydro-6-deoxy-alpha-D-glucose(2-) → dTDP-4-dehydro-6-deoxy-L-mannose(2-) in the cytosol. DTDP-4-Dehydrorhamnose 3, 5-Epimerase (EC 5.1.3.13), encoded by WP_002317849.1 or EFZG_RS07230 or EFZG_RS16250 or rfbC [WP_002286442.1]. MetaNetX MNXR74752.
- 24 CDPglycerol + Diglucosyl-1,2 dianteisoheptadecanoylglycerol ⇌ Anteisoheptadecanoyllipoteichoic acid (n=24), linked, unsubstituted + 24 CMP + 24 H+ in the cytosol. anteisoheptadecanoyl-lipoteichoic acid synthesis (n=24), linked, unsubstituted (EC 2.7.8.12), no gene assigned. MetaNetX MNXR28750.
- Anteisoheptadecanoyllipoteichoic acid (n=24), linked, unsubstituted + 24 UDPglucose ⇌ Anteisoheptadecanoyllipoteichoic acid (n=24), linked, glucose substituted + 24 H+ + 24 UDP in the cytosol. Anteisoheptadecanoyl-lipoteichoic acid synthesis n=24 linked glucose substituted, no gene assigned. MetaNetX MNXR80538.
- Anteisoheptadecanoyllipoteichoic acid (n=24), linked, unsubstituted + 24 D-alanine + 24 ATP → Anteisoheptadecanoyllipoteichoic acid (n=24), linked, D-alanine substituted + 24 AMP + 24 H2O + 24 Diphosphate in the cytosol. Anteisoheptadecanoyl-lipoteichoic acid synthesis n=24 unlinked D-alanine substituted, encoded by EFZG_RS11305. MetaNetX MNXR28777.
- Anteisoheptadecanoyllipoteichoic acid (n=24), linked, unsubstituted + 24 UDP-N-acetyl-alpha-D-glucosamine(2-) ⇌ Anteisoheptadecanoyllipoteichoic acid (n=24), linked, N-acetyl-D-glucosamine + 24 H+ + 24 UDP in the cytosol. anteisoheptadecanoyl-lipoteichoic acid synthesis (n=24), linked, N-acetylglucosamine substituted (EC 2.7.8.-), encoded by EFZG_RS07205. MetaNetX MNXR67458.
- 24 D-alanine + 24 ATP + Myristoyllipoteichoic acid (n=24), linked, unsubstituted → 24 AMP + 24 H2O + Myristoyllipoteichoic acid (n=24), linked, D-alanine substituted + 24 Diphosphate in the cytosol. Myristoyl-lipoteichoic acid synthesis n=24 unlinked D-alanine substituted, encoded by EFZG_RS11305. MetaNetX MNXR94336.
- 24 D-alanine + 24 ATP + Palmitoyllipoteichoic acid (n=24), linked, unsubstituted → 24 AMP + 24 H2O + Palmitoyllipoteichoic acid (n=24), linked, D-alanine substituted + 24 Diphosphate in the cytosol. Palmitoyl-lipoteichoic acid synthesis n=24 unlinked D-alanine substituted, encoded by EFZG_RS11305. MetaNetX MNXR28773.
- Anteisopentadecanoyllipoteichoic acid (n=24), linked, unsubstituted + 24 D-alanine + 24 ATP → Anteisopentadecanoyllipoteichoic acid (n=24), linked, D-alanine substituted + 24 AMP + 24 H2O + 24 Diphosphate in the cytosol. Anteisopentadecanoyl-lipoteichoic acid synthesis n=24 unlinked D-alanine substituted, encoded by EFZG_RS11305. MetaNetX MNXR80543.
- 24 D-alanine + 24 ATP + Isotetradecanoyllipoteichoic acid (n=24), linked, unsubstituted → 24 AMP + 24 H2O + Isotetradecanoyllipoteichoic acid (n=24), linked, D-alanine substituted + 24 Diphosphate in the cytosol. Isotetradecanoyl-lipoteichoic acid synthesis n=24 unlinked D-alanine substituted, encoded by EFZG_RS11305. MetaNetX MNXR28778.
- 24 D-alanine + 24 ATP + Isopentadecanoyllipoteichoic acid (n=24), linked, unsubstituted → 24 AMP + 24 H2O + Isopentadecanoyllipoteichoic acid (n=24), linked, D-alanine substituted + 24 Diphosphate in the cytosol. Isopentadecanoyl-lipoteichoic acid synthesis n=24 unlinked D-alanine substituted, encoded by EFZG_RS11305. MetaNetX MNXR28779.
- 24 D-alanine + 24 ATP + Isohexadecanoyllipoteichoic acid (n=24), linked, unsubstituted → 24 AMP + 24 H2O + Isohexadecanoyllipoteichoic acid (n=24), linked, D-alanine substituted + 24 Diphosphate in the cytosol. Isohexadecanoyl-lipoteichoic acid synthesis n=24 unlinked D-alanine substituted, encoded by EFZG_RS11305. MetaNetX MNXR28781.
- Myristoyllipoteichoic acid (n=24), linked, unsubstituted + 24 UDP-N-acetyl-alpha-D-glucosamine(2-) ⇌ 24 H+ + Myristoyllipoteichoic acid (n=24), linked, N-acetyl-D-glucosamine + 24 UDP in the cytosol. myristoyl-lipoteichoic acid synthesis (n=24), linked, N-acetylglucosamine substituted (EC 2.7.8.-), encoded by EFZG_RS07205. MetaNetX MNXR67455.
- Palmitoyllipoteichoic acid (n=24), linked, unsubstituted + 24 UDP-N-acetyl-alpha-D-glucosamine(2-) ⇌ 24 H+ + Palmitoyllipoteichoic acid (n=24), linked, N-acetyl-D-glucosamine + 24 UDP in the cytosol. palmitoyl-lipoteichoic acid synthesis (n=24), linked, N-acetylglucosamine substituted (EC 2.7.8.-), encoded by EFZG_RS07205. MetaNetX MNXR67454.
- Anteisopentadecanoyllipoteichoic acid (n=24), linked, unsubstituted + 24 UDP-N-acetyl-alpha-D-glucosamine(2-) ⇌ Anteisopentadecanoyllipoteichoic acid (n=24), linked, N-acetyl-D-glucosamine + 24 H+ + 24 UDP in the cytosol. anteisopentadecanoyl-lipoteichoic acid synthesis (n=24), linked, N-acetylglucosamine substituted (EC 2.7.8.-), encoded by EFZG_RS07205. MetaNetX MNXR67461.
- Isotetradecanoyllipoteichoic acid (n=24), linked, unsubstituted + 24 UDP-N-acetyl-alpha-D-glucosamine(2-) ⇌ 24 H+ + Isotetradecanoyllipoteichoic acid (n=24), linked, N-acetyl-D-glucosamine + 24 UDP in the cytosol. isotetradecanoyl-lipoteichoic acid synthesis (n=24), linked, N-acetylglucosamine substituted (EC 2.7.8.-), encoded by EFZG_RS07205. MetaNetX MNXR67459.
- Isopentadecanoyllipoteichoic acid (n=24), linked, unsubstituted + 24 UDP-N-acetyl-alpha-D-glucosamine(2-) ⇌ 24 H+ + Isopentadecanoyllipoteichoic acid (n=24), linked, N-acetyl-D-glucosamine + 24 UDP in the cytosol. isopentadecanoyl-lipoteichoic acid synthesis (n=24), linked, N-acetylglucosamine substituted (EC 2.7.8.-), encoded by EFZG_RS07205. MetaNetX MNXR67460.
- Isohexadecanoyllipoteichoic acid (n=24), linked, unsubstituted + 24 UDP-N-acetyl-alpha-D-glucosamine(2-) ⇌ 24 H+ + Isohexadecanoyllipoteichoic acid (n=24), linked, N-acetyl-D-glucosamine + 24 UDP in the cytosol. isohexadecanoyl-lipoteichoic acid synthesis (n=24), linked, N-acetylglucosamine substituted (EC 2.7.8.-), encoded by EFZG_RS07205. MetaNetX MNXR67462.
- H+ + NADPH + UDP-N-acetyl-3-O-(1-carboxyvinyl)-D-glucosamine → NADP+ + UDP-N-acetylmuramate in the cytosol. UDP-N-acetylenolpyruvoylglucosamine reductase (EC 1.1.1.158), encoded by WP_002317944.1 or EFZG_RS17310. MetaNetX MNXR55988.
- L-alanine + ATP + UDP-N-acetylmuramate → ADP + H+ + phosphate + UDP-N-acetylmuramoyl-L-alanine in the cytosol. UDP-N-acetylmuramoyl-L-alanine synthetase (EC 6.3.2.8), encoded by EFZG_RS13975. MetaNetX MNXR55986.
- ATP + D-Glutamate + UDP-N-acetylmuramoyl-L-alanine → ADP + H+ + phosphate + UDP-N-acetylmuramoyl-L-alanyl-D-glutamate in the cytosol. UDP-N-acetylmuramoyl-L-alanyl-D-glutamate synthetase (EC 6.3.2.9), encoded by EFZG_RS07050 or WP_002297989.1. MetaNetX MNXR5205.
- ATP + L-lysine + UDP-N-acetylmuramoyl-L-alanyl-D-glutamate ⇌ ADP + H+ + phosphate + UDP-N-acetylmuramoyl-L-alanyl-alpha-D-glutamyl-L-lysine in the cytosol. UDP-N-acetylmuramoyl-L-alanyl-D-glutamate:L-lysine ligase, encoded by EFZG_RS15320 or E6A31_RS08000 [WP_002289886.1].
- meso-2,6-Diaminoheptanedioate + ATP + UDP-N-acetylmuramoyl-L-alanyl-D-glutamate → ADP + H+ + phosphate + UDP-N-acetylmuramoyl-L-alanyl-D-gamma-glutamyl-meso-2,6-diaminopimelate in the cytosol. UDP-N-acetylmuramoyl-L-alanyl-D-glutamyl-meso-2,6-diaminopimelate synthetase (EC 6.3.2.13), encoded by E6A31_RS09935 [WP_002294071.1]. MetaNetX MNXR5186.
- D-Alanyl-D-alanine + ATP + UDP-N-acetylmuramoyl-L-alanyl-D-gamma-glutamyl-meso-2,6-diaminopimelate → ADP + H+ + phosphate + UDP-N-acetylmuramoyl-L-alanyl-D-glutamyl-meso-2,6-diaminopimeloyl-D-alanyl-D-alanine in the cytosol. UDP-N-acetylmuramoyl-L-alanyl-D-glutamyl-meso-2,6-diaminopimeloyl-D-alanyl-D-alanine synthetase (EC 6.3.2.15), encoded by WP_002317074.1. MetaNetX MNXR5251.
- Farnesyl diphosphate + 8 Isopentenyl diphosphate → 8 Diphosphate + Undecaprenyl diphosphate in the cytosol. Undecaprenyl diphosphate synthase (EC 2.5.1.31), encoded by EFZG_RS11450. MetaNetX MNXR55990.